Pathway: Riboflavin metabolism - Helicobacter cetorum MIT 99-5656
KEGG pathway hcm00740
Organism: Helicobacter cetorum MIT 99-5656 (Prokaryotes > Bacteria > Campylobacterota > Helicobacter)
Genes are placed on KEGG's reference pathway by orthology. The organism may not use every step.
Class: Metabolism > Metabolism of cofactors and vitamins

[Riboflavin biosynthesis, plants and bacteria, GTP => riboflavin/FMN/FAD (module M00125, partly present)]
Step 1: GTP => 2,5-Diamino-6-(5-phospho-D-ribosylamino)pyrimidin-4(3H)-one. GTP + 4 H2O <=> Formate + 2,5-Diamino-6-(5-phospho-D-ribosylamino)pyrimidin-4(3H)-one + 2 Orthophosphate (R00425, EC 3.5.4.25). Catalysed by GTP cyclohydrolase II: ribA (HCD_05665); 3,4-dihydroxy 2-butanone 4-phosphate synthase / GTP cyclohydrolase II: HCD_05675.
Step 2: 2,5-Diamino-6-(5-phospho-D-ribosylamino)pyrimidin-4(3H)-one => 5-Amino-6-(5'-phosphoribosylamino)uracil. 2,5-Diamino-6-(5-phospho-D-ribosylamino)pyrimidin-4(3H)-one + H2O <=> 5-Amino-6-(5'-phosphoribosylamino)uracil + Ammonia (R03459, EC 3.5.4.26). Catalysed by diaminohydroxyphosphoribosylaminopyrimidine deaminase / 5-amino-6-(5-phosphoribosylamino)uracil reductase: HCD_04485.
Step 3: 5-Amino-6-(5'-phosphoribosylamino)uracil => 5-Amino-6-(5'-phospho-D-ribitylamino)uracil. 5-Amino-6-(5'-phospho-D-ribitylamino)uracil + NADP+ <=> 5-Amino-6-(5'-phosphoribosylamino)uracil + NADPH + H+ (R03458, EC 1.1.1.193). Catalysed by diaminohydroxyphosphoribosylaminopyrimidine deaminase / 5-amino-6-(5-phosphoribosylamino)uracil reductase: HCD_04485.
Step 4: 5-Amino-6-(5'-phospho-D-ribitylamino)uracil => 5-Amino-6-(1-D-ribitylamino)uracil. Reaction R07280. No gene is listed for this step.
Step 5: New starting compound: D-Ribulose 5-phosphate => L-3,4-Dihydroxybutan-2-one 4-phosphate. D-Ribulose 5-phosphate <=> L-3,4-Dihydroxybutan-2-one 4-phosphate + Formate (R07281, EC 4.1.99.12). Catalysed by 3,4-dihydroxy 2-butanone 4-phosphate synthase / GTP cyclohydrolase II: HCD_05675.
Step 6: 5-Amino-6-(1-D-ribitylamino)uracil + L-3,4-Dihydroxybutan-2-one 4-phosphate => 6,7-Dimethyl-8-(D-ribityl)lumazine. 5-Amino-6-(1-D-ribitylamino)uracil + L-3,4-Dihydroxybutan-2-one 4-phosphate <=> 6,7-Dimethyl-8-(D-ribityl)lumazine + 2 H2O + Orthophosphate (R04457, EC 2.5.1.78). Catalysed by 6,7-dimethyl-8-ribityllumazine synthase: ribH (HCD_00010).
Step 7: 6,7-Dimethyl-8-(D-ribityl)lumazine => Riboflavin. 2 6,7-Dimethyl-8-(D-ribityl)lumazine <=> Riboflavin + 5-Amino-6-(1-D-ribitylamino)uracil (R00066, EC 2.5.1.9). Catalysed by riboflavin synthase: HCD_03705.
Step 8: Riboflavin => FMN. ATP + Riboflavin <=> ADP + FMN (R00549, EC 2.7.1.26). Catalysed by riboflavin kinase / FMN adenylyltransferase: HCD_06440.
Step 9: FMN => FAD. ATP + FMN <=> Diphosphate + FAD (R00161, EC 2.7.7.2). Catalysed by riboflavin kinase / FMN adenylyltransferase: HCD_06440.

[Further reactions]
- Dimethylallyl phosphate + Reduced FMN => Prenylated FMNH2. Dimethylallyl phosphate + Reduced FMN <=> Prenylated FMNH2 + Orthophosphate (R11225, EC 2.5.1.129). Catalysed by flavin prenyltransferase: HCD_04320.
- Prenol => Dimethylallyl phosphate. Prenol + ATP <=> Dimethylallyl phosphate + ADP (R12897, EC 2.7.1.-). Catalysed by hydroxyethylthiazole kinase: HCD_01710.
